1101_or_mb1_mdr_rdr_dp_mb2_lib_bz_fix (JorgeAEP/JorgeEspejel_MasterThesis): Glycerophospholipid metabolism
Organism: an organism or community that the file does not name
98 reactions and 21 genes.
The model file names no subsystems; reactions are grouped by the subsystem or pathway that their identifiers have in BiGG, VMH, KEGG or MetaCyc, so a group may be only a fragment of its pathway.

reaction | equation | compartment | EC | gene rule | PMID
2-acyl-glycerophospho-glycerol acyltransferase (n-C12:0) | 2-Acyl-sn-glycero-3-phosphoglycerol (n-C12:0) + ATP + Dodecanoate (n-C12:0) → AMP + Phosphatidylglycerol (didodecanoyl, n-C12:0) + Diphosphate | cytosol | - | - | -
2-acyl-glycerophospho-glycerol acyltransferase (n-C14:1) | 2-Acyl-sn-glycero-3-phosphoglycerol (n-C14:1) + ATP + Tetradecenoate (n-C14:1) → AMP + Phosphatidylglycerol (ditetradec-7-enoyl, n-C14:1) + Diphosphate | cytosol | - | - | -
2-acyl-glycerophospho-glycerol acyltransferase (n-C18:0) | 2-Acyl-sn-glycero-3-phosphoglycerol (n-C18:0) + ATP + Octadecanoate (n-C18:0) → AMP + Phosphatidylglycerol (dioctadecanoyl, n-C18:0) + Diphosphate | cytosol | - | - | -
Acyl-(acyl carrier protein):phosphate acyltransferase (C14:0) | H+ + Myristoyl-ACP (n-C14:0ACP) + Phosphate → Acyl carrier protein + Tetradecanoyl-phosphate (n-C14:0) | cytosol | - | HAOEBK_03401 or (HAOEBK_00615 and HAOEBK_03401) | -
Acylphosphatase (C14:0) | H2O + Tetradecanoyl-phosphate (n-C14:0) → 2 H+ + Phosphate + Tetradecanoate (n-C14:0) | cytosol | - | - | -
Acyl-(acyl carrier protein):phosphate acyltransferase (C16:0) | H+ + Palmitoyl-ACP (n-C16:0ACP) + Phosphate → Acyl carrier protein + Hexadecanoyl-phosphate (n-C16:0) | cytosol | - | HAOEBK_03401 or (HAOEBK_00615 and HAOEBK_03401) | -
Acyl-phosphate:glycerol-3-phosphate acyltransferase (C16:0) | Glycerol 3-phosphate + Hexadecanoyl-phosphate (n-C16:0) → 1-hexadecanoyl-sn-glycerol 3-phosphate + H+ + Phosphate | cytosol | - | HAOEBK_03513 | -
1-hexadecanoyl-sn-glycerol 3-phosphate O-acyltransferase (n-C16:0) | 1-hexadecanoyl-sn-glycerol 3-phosphate + Palmitoyl-ACP (n-C16:0ACP) → Acyl carrier protein + 1,2-dihexadecanoyl-sn-glycerol 3-phosphate | cytosol | 2.3.1.51 | HAOEBK_01691 or HAOEBK_05520 | -
CDP-diacylglycerol synthetase (n-C16:0) | CTP + H+ + 1,2-dihexadecanoyl-sn-glycerol 3-phosphate → CDP-1,2-dihexadecanoylglycerol + Diphosphate | cytosol | 2.7.7.41 | HAOEBK_01692 or HAOEBK_03832 | -
Phosphatidylglycerol synthase (n-C16:0) | CDP-1,2-dihexadecanoylglycerol + Glycerol 3-phosphate → CMP + H+ + Phosphatidylglycerophosphate (dihexadecanoyl, n-C16:0) | cytosol | 2.7.8.5 | HAOEBK_03347 | -
Phosphatidylglycerol phosphate phosphatase (n-C16:0) | H2O + Phosphatidylglycerophosphate (dihexadecanoyl, n-C16:0) → Phosphatidylglycerol (dihexadecanoyl, n-C16:0) + Phosphate | cytosol | 3.1.3.27 | HAOEBK_00419 | -
Phosphatidylserine syntase (n-C16:0) | CDP-1,2-dihexadecanoylglycerol + L-Serine → CMP + H+ + Phosphatidylserine (dihexadecanoyl, n-C16:0) | cytosol | 2.7.8.8 | HAOEBK_03284 or HAOEBK_03815 | -
Phosphatidylserine decarboxylase (n-C16:0) | H+ + Phosphatidylserine (dihexadecanoyl, n-C16:0) → CO2 + Phosphatidylethanolamine (dihexadecanoyl, n-C16:0) | cytosol | 4.1.1.65 | HAOEBK_03283 | -
Acyl-(acyl carrier protein):phosphate acyltransferase (C18:1) | H+ + Cis-octadec-11-enoyl-[acyl-carrier protein] (n-C18:1) + Phosphate → Acyl carrier protein + Octadecanoyl-phosphate (n-C18:1) | cytosol | - | HAOEBK_03401 or (HAOEBK_00615 and HAOEBK_03401) | -
Acyl-phosphate:glycerol-3-phosphate acyltransferase (C18:1) | Glycerol 3-phosphate + Octadecanoyl-phosphate (n-C18:1) → 1-octadec-11-enoyl-sn-glycerol 3-phosphate + H+ + Phosphate | cytosol | - | HAOEBK_03513 | -
1-octadec-7-enoyl-sn-glycerol 3-phosphate O-acyltransferase (n-C18:1) | 1-octadec-11-enoyl-sn-glycerol 3-phosphate + Cis-octadec-11-enoyl-[acyl-carrier protein] (n-C18:1) → Acyl carrier protein + 1,2-dioctadec-11-enoyl-sn-glycerol 3-phosphate | cytosol | 2.3.1.51 | HAOEBK_01691 or HAOEBK_05520 | -
CDP-diacylglycerol synthetase (n-C18:1) | CTP + H+ + 1,2-dioctadec-11-enoyl-sn-glycerol 3-phosphate → CDP-1,2-dioctadec-11-enoylglycerol + Diphosphate | cytosol | 2.7.7.41 | HAOEBK_01692 | -
Phosphatidylglycerol synthase (n-C18:1) | CDP-1,2-dioctadec-11-enoylglycerol + Glycerol 3-phosphate → CMP + H+ + Phosphatidylglycerophosphate (dioctadec-11-enoyl, n-C18:1) | cytosol | 2.7.8.5 | HAOEBK_03347 | -
Phosphatidylglycerol phosphate phosphatase (n-C18:1) | H2O + Phosphatidylglycerophosphate (dioctadec-11-enoyl, n-C18:1) → Phosphatidylglycerol (dioctadec-11-enoyl, n-C18:1) + Phosphate | cytosol | 3.1.3.27 | - | -
Phosphatidylserine syntase (n-C18:1) | CDP-1,2-dioctadec-11-enoylglycerol + L-Serine → CMP + H+ + Phosphatidylserine (dioctadec-11-enoyl, n-C18:1) | cytosol | 2.7.8.8 | - | -
Phosphatidylserine decarboxylase (n-C18:1) | H+ + Phosphatidylserine (dioctadec-11-enoyl, n-C18:1) → CO2 + Phosphatidylethanolamine (dioctadec-11-enoyl, n-C18:1) | cytosol | 4.1.1.65 | HAOEBK_03283 | -
Diacylglycerol kinase (n-C12:0) | 1,2-Diacyl-sn-glycerol (didodecanoyl, n-C12:0) + ATP → ADP + H+ + 1,2-didodecanoyl-sn-glycerol 3-phosphate | cytosol | - | HAOEBK_04196 | -
CDP-diacylglycerol synthetase (n-C12:0) | CTP + H+ + 1,2-didodecanoyl-sn-glycerol 3-phosphate → CDP-1,2-didodecanoylglycerol + Diphosphate | cytosol | 2.7.7.41 | HAOEBK_01692 | -
Phosphatidylglycerol synthase (n-C12:0) | CDP-1,2-didodecanoylglycerol + Glycerol 3-phosphate → CMP + H+ + Phosphatidylglycerophosphate (didodecanoyl, n-C12:0) | cytosol | 2.7.8.5 | HAOEBK_03347 | -
Diacylglycerol kinase (n-C14:0) | 1,2-Diacyl-sn-glycerol (ditetradecanoyl, n-C14:0) + ATP → ADP + H+ + 1,2-ditetradecanoyl-sn-glycerol 3-phosphate | cytosol | - | HAOEBK_04196 | -
CDP-diacylglycerol synthetase (n-C14:0) | CTP + H+ + 1,2-ditetradecanoyl-sn-glycerol 3-phosphate → CDP-1,2-ditetradecanoylglycerol + Diphosphate | cytosol | 2.7.7.41 | HAOEBK_01692 | -
Phosphatidylglycerol synthase (n-C14:0) | CDP-1,2-ditetradecanoylglycerol + Glycerol 3-phosphate → CMP + H+ + Phosphatidylglycerophosphate (ditetradecanoyl, n-C14:0) | cytosol | - | HAOEBK_03347 | -
Phosphatidylglycerol phosphate phosphatase (n-C14:0) | H2O + Phosphatidylglycerophosphate (ditetradecanoyl, n-C14:0) → Phosphatidylglycerol (ditetradecanoyl, n-C14:0) + Phosphate | cytosol | - | - | -
Diacylglycerol kinase (n-C14:1) | 1,2-Diacyl-sn-glycerol (ditetradec-7-enoyl, n-C14:1) + ATP → ADP + H+ + 1,2-ditetradec-7-enoyl-sn-glycerol 3-phosphate | cytosol | - | HAOEBK_04196 | -
CDP-diacylglycerol synthetase (n-C14:1) | CTP + H+ + 1,2-ditetradec-7-enoyl-sn-glycerol 3-phosphate → CDP-1,2-ditetradec-7-enoylglycerol + Diphosphate | cytosol | 2.7.7.41 | HAOEBK_01692 | -
Phosphatidylglycerol synthase (n-C14:1) | CDP-1,2-ditetradec-7-enoylglycerol + Glycerol 3-phosphate → CMP + H+ + Phosphatidylglycerophosphate (ditetradec-7-enoyl, n-C14:1) | cytosol | - | HAOEBK_03347 | -
Diacylglycerol kinase (n-C16:0) | 1,2-Diacyl-sn-glycerol (dihexadecanoyl, n-C16:0) + ATP → ADP + H+ + 1,2-dihexadecanoyl-sn-glycerol 3-phosphate | cytosol | 2.7.1.107 | HAOEBK_04196 | -
Diacylglycerol kinase (n-C16:1) | 1,2-Diacyl-sn-glycerol (dihexadec-9-enoyl, n-C16:1) + ATP → ADP + H+ + 1,2-dihexadec-9-enoyl-sn-glycerol 3-phosphate | cytosol | - | HAOEBK_04196 | -
CDP-diacylglycerol synthetase (n-C16:1) | CTP + H+ + 1,2-dihexadec-9-enoyl-sn-glycerol 3-phosphate → CDP-1,2-dihexadec-9-enoylglycerol + Diphosphate | cytosol | 2.7.7.41 | HAOEBK_01692 | -
Phosphatidylglycerol synthase (n-C16:1) | CDP-1,2-dihexadec-9-enoylglycerol + Glycerol 3-phosphate → CMP + H+ + Phosphatidylglycerophosphate (dihexadec-9-enoyl, n-C16:1) | cytosol | 2.7.8.5 | HAOEBK_03347 | -
Diacylglycerol kinase (n-C18:0) | 1,2-Diacyl-sn-glycerol (dioctadecanoyl, n-C18:0) + ATP → ADP + H+ + 1,2-dioctadecanoyl-sn-glycerol 3-phosphate | cytosol | - | HAOEBK_04196 | -
CDP-diacylglycerol synthetase (n-C18:0) | CTP + H+ + 1,2-dioctadecanoyl-sn-glycerol 3-phosphate → CDP-1,2-dioctadecanoylglycerol + Diphosphate | cytosol | 2.7.7.41 | HAOEBK_01692 | -
Phosphatidylglycerol synthase (n-C18:0) | CDP-1,2-dioctadecanoylglycerol + Glycerol 3-phosphate → CMP + H+ + Phosphatidylglycerophosphate (dioctadecanoyl, n-C18:0) | cytosol | 2.7.8.5 | HAOEBK_03347 | -
Diacylglycerol kinase (n-C18:1) | 1,2-Diacyl-sn-glycerol (dioctadec-11-enoyl, n-C18:1) + ATP → ADP + H+ + 1,2-dioctadec-11-enoyl-sn-glycerol 3-phosphate | cytosol | - | HAOEBK_04196 | -
Glycerophosphodiester phosphodiesterase (Glycerophosphocholine) | Sn-Glycero-3-phosphocholine + H2O → Choline + Glycerol 3-phosphate + H+ | cytosol | 3.1.4.2, 3.1.4.46 | HAOEBK_03841 | -
Glycerol-3-phosphate acyltransferase (C16:0) | Glycerol 3-phosphate + Palmitoyl-ACP (n-C16:0ACP) → 1-hexadecanoyl-sn-glycerol 3-phosphate + Acyl carrier protein | cytosol | 2.3.1.15 | HAOEBK_00615 | -
Glycerol-3-phosphate acyltransferase (C18:1) | Glycerol 3-phosphate + Cis-octadec-11-enoyl-[acyl-carrier protein] (n-C18:1) → 1-octadec-11-enoyl-sn-glycerol 3-phosphate + Acyl carrier protein | cytosol | 2.3.1.15 | HAOEBK_00615 | -
Glycerol 3 phosphate dehydrogenase  NAD | Dihydroxyacetone phosphate + H+ + NADH ⇌ Glycerol 3-phosphate + NAD+ | cytosol | 1.1.1.8, 1.1.1.94 | HAOEBK_00683 or HAOEBK_05610 | -
Glycerol 3 phosphate dehydrogenase  menaquinone 7 | Glycerol 3-phosphate + Menaquinone 7 → Dihydroxyacetone phosphate + Menaquinol 7 | cytosol | - | HAOEBK_05381 | -
Glycerophosphodiester phosphodiesterase (Glycerophosphoserine) | Glycerophosphoserine + H2O → Glycerol 3-phosphate + H+ + L-Serine | cytosol | 3.1.4.46 | - | -
Glycerophosphodiester phosphodiesterase (Glycerophosphoinositol) | Sn-Glycero-3-phospho-1-inositol + H2O → Glycerol 3-phosphate + H+ + Myo-Inositol | cytosol | 3.1.4.44 | HAOEBK_03239 | -
Lysophospholipase L2 (2-acylglycerophosphotidate, n-C18:1) | 2-octadec-11-enoyl-sn-glycerol 3-phosphate + H2O → Glycerol 3-phosphate + 2 H+ + Octadecenoate (n-C18:1) | cytosol | - | HAOEBK_05096 | -
Lysophospholipase L2 (2-acylglycerophosphoethanolamine, n-C16:0) | 2-Acyl-sn-glycero-3-phosphoethanolamine (n-C16:0) + H2O → Sn-Glycero-3-phosphoethanolamine + H+ + Hexadecanoate (n-C16:0) | cytosol | 3.1.1.5 | HAOEBK_05096 | -
Glycerophosphodiester phosphodiesterase (Glycerophosphoethanolamine) | Sn-Glycero-3-phosphoethanolamine + H2O → Ethanolamine + Glycerol 3-phosphate + H+ | cytosol | 3.1.4.2, 3.1.4.46 | HAOEBK_03841 | -
Lysophospholipase L2 (2-acylglycerophosphoethanolamine, n-C16:1) | 2-Acyl-sn-glycero-3-phosphoethanolamine (n-C16:1) + H2O → Sn-Glycero-3-phosphoethanolamine + H+ + Hexadecenoate (n-C16:1) | cytosol | - | HAOEBK_05096 | -
Lysophospholipase L2 (2-acylglycerophosphoethanolamine, n-C18:1) | 2-Acyl-sn-glycero-3-phosphoethanolamine (n-C18:1) + H2O → Sn-Glycero-3-phosphoethanolamine + H+ + Octadecenoate (n-C18:1) | cytosol | - | HAOEBK_05096 | -
Lysophospholipase L2 (2-acylglycerophosphoglycerol, n-C16:0) | 2-Acyl-sn-glycero-3-phosphoglycerol (n-C16:0) + H2O → Glycerophosphoglycerol + H+ + Hexadecanoate (n-C16:0) | cytosol | - | HAOEBK_05096 | -
Glycerophosphodiester phosphodiesterase (Glycerophosphoglycerol) | Glycerophosphoglycerol + H2O → Glycerol 3-phosphate + Glycerol + H+ | cytosol | 3.1.4.46 | - | -
Lysophospholipase L2 (2-acylglycerophosphoglycerol, n-C16:1) | 2-Acyl-sn-glycero-3-phosphoglycerol (n-C16:1) + H2O → Glycerophosphoglycerol + H+ + Hexadecenoate (n-C16:1) | cytosol | - | HAOEBK_05096 | -
Lysophospholipase L2 (2-acylglycerophosphoglycerol, n-C18:1) | 2-Acyl-sn-glycero-3-phosphoglycerol (n-C18:1) + H2O → Glycerophosphoglycerol + H+ + Octadecenoate (n-C18:1) | cytosol | - | HAOEBK_05096 | -
Phosphatidylglycerol phosphate phosphatase (periplasm, n-C14:0) | H2O + Phosphatidylglycerophosphate (didodecanoyl, n-C12:0) → Phosphatidylglycerol (didodecanoyl, n-C12:0) + Phosphate | periplasm | 3.1.3.27 | - | -
Cardiolipin synthase (periplasmic, n-C12:0) | 2 Phosphatidylglycerol (didodecanoyl, n-C12:0) ⇌ Cardiolipin (tetradodecanoyl, n-C12:0) + Glycerol | periplasm | - | HAOEBK_02174 | -
Cardiolipin hydrolase (periplasm, n-C12:0) | Cardiolipin (tetradodecanoyl, n-C12:0) + H2O → H+ + 1,2-didodecanoyl-sn-glycerol 3-phosphate + Phosphatidylglycerol (didodecanoyl, n-C12:0) | periplasm | - | - | -
Phosphatidate phosphatase (periplasmic, n-C12:0) | H2O + 1,2-didodecanoyl-sn-glycerol 3-phosphate → 1,2-Diacyl-sn-glycerol (didodecanoyl, n-C12:0) + Phosphate | periplasm | - | - | -
Phospholipase A1 (phosphatidylglycerol, n-C12:0) (periplasm) | H2O + Phosphatidylglycerol (didodecanoyl, n-C12:0) → 2-Acyl-sn-glycero-3-phosphoglycerol (n-C12:0) + Dodecanoate (n-C12:0) + H+ | periplasm | - | - | -
Cardiolipin synthase (periplasmic, n-C14:0) | 2 Phosphatidylglycerol (ditetradecanoyl, n-C14:0) ⇌ Cardiolipin (tetratetradecanoyl, n-C14:0) + Glycerol | periplasm | - | HAOEBK_02174 | -
Cardiolipin hydrolase (periplasm, n-C14:0) | Cardiolipin (tetratetradecanoyl, n-C14:0) + H2O → H+ + 1,2-ditetradecanoyl-sn-glycerol 3-phosphate + Phosphatidylglycerol (ditetradecanoyl, n-C14:0) | periplasm | - | - | -
Phosphatidate phosphatase (periplasmic, n-C14:0) | H2O + 1,2-ditetradecanoyl-sn-glycerol 3-phosphate → 1,2-Diacyl-sn-glycerol (ditetradecanoyl, n-C14:0) + Phosphate | periplasm | - | - | -
Cardiolipin synthase (periplasmic, n-C14:1) | 2 Phosphatidylglycerol (ditetradec-7-enoyl, n-C14:1) ⇌ Cardiolipin (tetratetradec-7-enoyl, n-C14:1) + Glycerol | periplasm | - | HAOEBK_02174 | -
Cardiolipin hydrolase (periplasm, n-C14:1) | Cardiolipin (tetratetradec-7-enoyl, n-C14:1) + H2O → H+ + 1,2-ditetradec-7-enoyl-sn-glycerol 3-phosphate + Phosphatidylglycerol (ditetradec-7-enoyl, n-C14:1) | periplasm | - | - | -
Phosphatidate phosphatase (periplasmic, n-C14:1) | H2O + 1,2-ditetradec-7-enoyl-sn-glycerol 3-phosphate → 1,2-Diacyl-sn-glycerol (ditetradec-7-enoyl, n-C14:1) + Phosphate | periplasm | - | - | -
Phospholipase A1 (phosphatidylglycerol, n-C14:1) (periplasm) | H2O + Phosphatidylglycerol (ditetradec-7-enoyl, n-C14:1) → 2-Acyl-sn-glycero-3-phosphoglycerol (n-C14:1) + H+ + Tetradecenoate (n-C14:1) | periplasm | - | - | -
Cardiolipin synthase (periplasmic, n-C16:0) | 2 Phosphatidylglycerol (dihexadecanoyl, n-C16:0) ⇌ Cardiolipin (tetrahexadecanoyl, n-C16:0) + Glycerol | periplasm | - | HAOEBK_02174 | -
Cardiolipin hydrolase (periplasm, n-C16:0) | Cardiolipin (tetrahexadecanoyl, n-C16:0) + H2O → H+ + 1,2-dihexadecanoyl-sn-glycerol 3-phosphate + Phosphatidylglycerol (dihexadecanoyl, n-C16:0) | periplasm | - | - | -
Phosphatidate phosphatase (periplasmic, n-C16:0) | H2O + 1,2-dihexadecanoyl-sn-glycerol 3-phosphate → 1,2-Diacyl-sn-glycerol (dihexadecanoyl, n-C16:0) + Phosphate | periplasm | 3.1.3.4 | - | -
Phospholipase A2 (phosphatidate, n-C16:0) (periplasm) | H2O + 1,2-dihexadecanoyl-sn-glycerol 3-phosphate → 1-hexadecanoyl-sn-glycerol 3-phosphate + H+ + Hexadecanoate (n-C16:0) | periplasm | 3.1.1.4 | - | -
Lysophospholipase L1 (2-acylglycerophosphotidate, n-C16:0) (periplasm) | 1-hexadecanoyl-sn-glycerol 3-phosphate + H2O → Glycerol 3-phosphate + H+ + Hexadecanoate (n-C16:0) | periplasm | 3.1.1.5 | - | -
Phospholipase A1 (phosphatidylglycerol, n-C16:0) (periplasm) | H2O + Phosphatidylglycerol (dihexadecanoyl, n-C16:0) → 2-Acyl-sn-glycero-3-phosphoglycerol (n-C16:0) + H+ + Hexadecanoate (n-C16:0) | periplasm | - | - | -
Cardiolipin synthase (periplasmic, n-C16:1) | 2 Phosphatidylglycerol (dihexadec-9-enoyl, n-C16:1) ⇌ Cardiolipin (tetrahexadec-9-enoyl, n-C16:1) + Glycerol | periplasm | - | HAOEBK_02174 | -
Cardiolipin hydrolase (periplasm, n-C16:1) | Cardiolipin (tetrahexadec-9-enoyl, n-C16:1) + H2O → H+ + 1,2-dihexadec-9-enoyl-sn-glycerol 3-phosphate + Phosphatidylglycerol (dihexadec-9-enoyl, n-C16:1) | periplasm | - | - | -
Phosphatidate phosphatase (periplasmic, n-C16:1) | H2O + 1,2-dihexadec-9-enoyl-sn-glycerol 3-phosphate → 1,2-Diacyl-sn-glycerol (dihexadec-9-enoyl, n-C16:1) + Phosphate | periplasm | - | - | -
Phospholipase A1 (phosphatidylglycerol, n-C16:1) (periplasm) | H2O + Phosphatidylglycerol (dihexadec-9-enoyl, n-C16:1) → 2-Acyl-sn-glycero-3-phosphoglycerol (n-C16:1) + H+ + Hexadecenoate (n-C16:1) | periplasm | - | - | -
Cardiolipin synthase (periplasmic, n-C18:0) | 2 Phosphatidylglycerol (dioctadecanoyl, n-C18:0) ⇌ Cardiolipin (tetraoctadecanoyl, n-C18:0) + Glycerol | periplasm | - | HAOEBK_02174 | -
Cardiolipin hydrolase (periplasm, n-C18:0) | Cardiolipin (tetraoctadecanoyl, n-C18:0) + H2O → H+ + 1,2-dioctadecanoyl-sn-glycerol 3-phosphate + Phosphatidylglycerol (dioctadecanoyl, n-C18:0) | periplasm | - | - | -
Phosphatidate phosphatase (periplasmic, n-C18:0) | H2O + 1,2-dioctadecanoyl-sn-glycerol 3-phosphate → 1,2-Diacyl-sn-glycerol (dioctadecanoyl, n-C18:0) + Phosphate | periplasm | - | - | -
Phospholipase A1 (phosphatidylglycerol, n-C18:0) (periplasm) | H2O + Phosphatidylglycerol (dioctadecanoyl, n-C18:0) → 2-Acyl-sn-glycero-3-phosphoglycerol (n-C18:0) + H+ + Octadecanoate (n-C18:0) | periplasm | - | - | -
Cardiolipin synthase (periplasmic, n-C18:1) | 2 Phosphatidylglycerol (dioctadec-11-enoyl, n-C18:1) ⇌ Cardiolipin (tetraoctadec-11-enoyl, n-C18:1) + Glycerol | periplasm | - | HAOEBK_02174 | -
Cardiolipin hydrolase (periplasm, n-C18:1) | Cardiolipin (tetraoctadec-11-enoyl, n-C18:1) + H2O → H+ + 1,2-dioctadec-11-enoyl-sn-glycerol 3-phosphate + Phosphatidylglycerol (dioctadec-11-enoyl, n-C18:1) | periplasm | - | - | -
Phosphatidate phosphatase (periplasmic, n-C18:1) | H2O + 1,2-dioctadec-11-enoyl-sn-glycerol 3-phosphate → 1,2-Diacyl-sn-glycerol (dioctadec-11-enoyl, n-C18:1) + Phosphate | periplasm | - | - | -
Phospholipase A1 (phosphatidate, n-C18:1) (periplasm) | H2O + 1,2-dioctadec-11-enoyl-sn-glycerol 3-phosphate → 2-octadec-11-enoyl-sn-glycerol 3-phosphate + Octadecenoate (n-C18:1) | periplasm | - | - | -
Phospholipase A1 (phosphatidylglycerol, n-C18:1) (periplasm) | H2O + Phosphatidylglycerol (dioctadec-11-enoyl, n-C18:1) → 2-Acyl-sn-glycero-3-phosphoglycerol (n-C18:1) + H+ + Octadecenoate (n-C18:1) | periplasm | - | - | -
Phospholipase A2 (phosphatidylglycerol, n-C18:1) (periplasm) | H2O + Phosphatidylglycerol (dioctadec-11-enoyl, n-C18:1) → 1-Acyl-sn-glycero-3-phosphoglycerol (n-C18:1) + H+ + Octadecenoate (n-C18:1) | periplasm | - | - | -
Lysophospholipase L1  2 acylglycerophosphoglycerol  n C181   periplasm | 1-Acyl-sn-glycero-3-phosphoglycerol (n-C18:1) + H2O → Glycerophosphoglycerol + H+ + Vaccenic acid | periplasm | - | HAOEBK_05656 | -
Phosphatidylglycerol phosphate phosphatase (periplasm, n-C14:0) | H2O + Phosphatidylglycerophosphate (ditetradecanoyl, n-C14:0) → Phosphatidylglycerol (ditetradecanoyl, n-C14:0) + Phosphate | periplasm | - | - | -
Phosphatidylglycerol phosphate phosphatase (periplasm, n-C14:1) | H2O + Phosphatidylglycerophosphate (ditetradec-7-enoyl, n-C14:1) → Phosphatidylglycerol (ditetradec-7-enoyl, n-C14:1) + Phosphate | periplasm | - | - | -
Phosphatidylglycerol phosphate phosphatase (periplasm, n-C16:0) | H2O + Phosphatidylglycerophosphate (dihexadecanoyl, n-C16:0) → Phosphatidylglycerol (dihexadecanoyl, n-C16:0) + Phosphate | periplasm | 3.1.3.27 | - | -
Phosphatidylglycerol phosphate phosphatase (periplasm, n-C16:1) | H2O + Phosphatidylglycerophosphate (dihexadec-9-enoyl, n-C16:1) → Phosphatidylglycerol (dihexadec-9-enoyl, n-C16:1) + Phosphate | periplasm | 3.1.3.27 | - | -
Phosphatidylglycerol phosphate phosphatase (periplasm, n-C18:0) | H2O + Phosphatidylglycerophosphate (dioctadecanoyl, n-C18:0) → Phosphatidylglycerol (dioctadecanoyl, n-C18:0) + Phosphate | periplasm | 3.1.3.27 | - | -
Phosphatidylglycerol phosphate phosphatase (periplasm, n-C18:1) | H2O + Phosphatidylglycerophosphate (dioctadec-11-enoyl, n-C18:1) → Phosphatidylglycerol (dioctadec-11-enoyl, n-C18:1) + Phosphate | periplasm | 3.1.3.27 | - | -
Phospholipase A1 (phosphatidylethanolamine, n-C16:1) (periplasm) | H2O + Phosphatidylethanolamine (dihexadec-9enoyl, n-C16:1) → 2-Acyl-sn-glycero-3-phosphoethanolamine (n-C16:1) + H+ + Hexadecenoate (n-C16:1) | periplasm | - | - | -
Phospholipase A1 (phosphatidylethanolamine, n-C18:1) (periplasm) | H2O + Phosphatidylethanolamine (dioctadec-11-enoyl, n-C18:1) → 2-Acyl-sn-glycero-3-phosphoethanolamine (n-C18:1) + H+ + Octadecenoate (n-C18:1) | periplasm | - | - | -
Phospholipase A2 (phosphatidylethanolamine, n-C18:1) (periplasm) | H2O + Phosphatidylethanolamine (dioctadec-11-enoyl, n-C18:1) → 1-Acyl-sn-glycero-3-phosphoethanolamine (n-C18:1) + H+ + Octadecenoate (n-C18:1) | periplasm | - | - | -
Lysophospholipase L1  2 acylglycerophosphoethanolamine  n C181   periplasm | 1-Acyl-sn-glycero-3-phosphoethanolamine (n-C18:1) + H2O → Sn-Glycero-3-phosphoethanolamine + H+ + Vaccenic acid | periplasm | - | HAOEBK_05656 | -

Genes: HAOEBK_03401, HAOEBK_00615, HAOEBK_01691, HAOEBK_05520, HAOEBK_03513, HAOEBK_02174, HAOEBK_04196, HAOEBK_01692, HAOEBK_03832, HAOEBK_00683, HAOEBK_05610, HAOEBK_05381, HAOEBK_03841, HAOEBK_03239, HAOEBK_05656, HAOEBK_05096, HAOEBK_00419, HAOEBK_03347, HAOEBK_03283, HAOEBK_03284, HAOEBK_03815